PWY-6074, ERGOSTEROL-SYN-PWY, PWY66-4, PWY66-341, PWY66-5 in an organism or community that the file does not name
Subsystem of Generated from BioCyc Pathway/Genome Database (bernardnguyen/RetSynth), a genome-scale metabolic model of an organism or community that the file does not name. It holds 4 reactions and 4 genes.

1. 4alpha-methylzymosterol:NADP+ 3-oxidoreductase (RXN66-314), EC 1.1.1.270
   H+ + 3-dehydro-4-methylzymosterol + NADPH → 4alpha-methyl-zymosterol + NADP+  (CCO-CYTOSOL)
   Genes: (YLR100W) or (HS05604)

2. RXN66-303
   H+ + lanosterol + NADPH + oxygen → 14-hydroxylanosterol + NADP+ + H2O  (CCO-CYTOSOL)
   Genes: (HS00076) or (YHR007C)

3. RXN66-304
   H+ + 14-hydroxylanosterol + NADPH + oxygen → 14-oxolanosterol + NADP+ + 2 H2O  (CCO-CYTOSOL)
   Genes: (HS00076) or (YHR007C)

4. RXN66-305
   14-oxolanosterol + NADPH + oxygen → 4,4-dimethyl-cholesta-8,12,24-trienol + NADP+ + H2O + formate  (CCO-CYTOSOL)
   Genes: (HS00076) or (YHR007C)